One subsystem of Lactobacillus lindneri strain TMW 1.481 (Tjmoutinho/Lactobacillus), a genome-scale metabolic model of Fructilactobacillus lindneri: 6 reactions and 4 genes.
The model file names no subsystems; reactions are grouped by the subsystem or pathway that their identifiers have in BiGG, VMH, KEGG or MetaCyc, so a group may be only a fragment of its pathway.

1. UTP:D-Tagatose 6-phosphate 1-phosphotransferase, EC 2.7.1.11
   UTP + D-Tagatose 6-phosphate <-> UDP + H+ + D-Tagatose 1,6-biphosphate  (cytosol)
   Genes: 53444_._21_._peg_._714 or 53444_._21_._peg_._973

2. CTP:D-Tagatose 6-phosphate 1-phosphotransferase, EC 2.7.1.11
   CTP + D-Tagatose 6-phosphate <-> H+ + CDP + D-Tagatose 1,6-biphosphate  (cytosol)
   Genes: 53444_._21_._peg_._714 or 53444_._21_._peg_._973

3. ATP:D-tagatose-6-phosphate 1-phosphotransferase, EC 2.7.1.11, 2.7.1.144, 2.7.1.56
   ATP + D-Tagatose 6-phosphate <-> ADP + H+ + D-Tagatose 1,6-biphosphate  (cytosol)
   Genes: 53444_._21_._peg_._714 or 53444_._21_._peg_._973

4. ITP:D-Tagatose 6-phosphate 1-phosphotransferase, EC 2.7.1.11
   ITP + D-Tagatose 6-phosphate <-> H+ + IDP + D-Tagatose 1,6-biphosphate  (cytosol)
   Genes: 53444_._21_._peg_._714 or 53444_._21_._peg_._973

5. UDPglucose 4-epimerase, EC 5.1.3.2
   UDP-glucose <-> UDP-galactose  (cytosol)
   Genes: 53444_._21_._peg_._569

6. UDP-D-galactopyranose furanomutase, EC 5.4.99.9
   UDP-galactose <-> UDP-D-galacto-1,4-furanose  (cytosol)
   Genes: 53444_._21_._peg_._541

Genes: 53444_._21_._peg_._714, 53444_._21_._peg_._973, 53444_._21_._peg_._569, 53444_._21_._peg_._541

Subsystem: Galactose metabolism